Amino Acid Metabolism in an organism or community that the file does not name
Subsystem of NT5001 (franciscozorrilla/melanie_screen_GEMs), a genome-scale metabolic model of an organism or community that the file does not name. It holds 9 reactions and 6 genes.
The model file names no subsystems; reactions are grouped by the subsystem or pathway that their identifiers have in BiGG, VMH, KEGG or MetaCyc, so a group may be only a fragment of its pathway.

reaction | equation | compartment | EC | gene rule | PMID
L-alanine dehydrogenase | L-Alanine + H2O + NAD+ -> H+ + NADH + Ammonium + Pyruvate | cytosol | 1.4.1.1 | NZ_AP025240_1_3756 | -
Carboxyspermidine dehydrogenase | L-Aspartate 4-semialdehyde + H+ + NADPH + Putrescine -> H2O + NADP+ + Carboxyspermidine | cytosol | 1.5.1.43 | NZ_AP025240_1_2372 | -
Carboxynorspermidine decarboxylase | H+ + Carboxyspermidine -> CO2 + Spermidine | cytosol | 4.1.1.96 | NZ_AP025240_1_3505 | -
LL-diaminopimelate aminotransferase | LL-2,6-Diaminoheptanedioate + 2-Oxoglutarate -> L-Glutamate + H+ + H2O + 2,3,4,5-Tetrahydrodipicolinate | cytosol | 2.6.1.83 | NZ_AP025240_1_3981 | -
Phenylacetate-CoA ligase (hydroxyphenylacetate) | ATP + CoA + 4-Hydroxyphenylacetate -> AMP + Diphosphate + 4 Hydroxyphenylacetyl CoA C29H42N7O18P3S | cytosol | 6.2.1.- | NZ_AP025240_1_2262 | -
Phenylacetate-CoA ligase (indoleacetate) | ATP + CoA + Indole 3 acetate -> AMP + Diphosphate + S-2-(indol-3-yl)acetyl-CoA | cytosol | - | NZ_AP025240_1_2262 | -
PUTA3 | L-Glutamate 5-semialdehyde + H2O + NAD+ -> L-Glutamate + 2 H+ + NADH | cytosol | 1.2.1.88 | NZ_AP025240_1_3588 | -
Phosphoserine:homoserine phosphotransferase | L-Homoserine + O-Phospho-L-serine -> O-Phospho-L-homoserine + L-Serine | cytosol | - | - | -
Pyridoxal-5-phosphate synthase | Glyceraldehyde 3-phosphate + L-Glutamine + Alpha-D-Ribose 5-phosphate -> L-Glutamate + H+ + 3 H2O + Phosphate + Pyridoxal 5'-phosphate | cytosol | - | - | -